One subsystem of AGORA2 Bacillus pumilus TUAT1, a genome-scale metabolic model of Bacillus pumilus TUAT1, version 2.01: 5 reactions and 7 genes.

reaction | equation | compartment | EC | gene rule | PMID
Propanoate:CoA ligase (AMP-forming) irreversible | ATP + H+ + Propionate => Propinol adenylate + Diphosphate | cytosol | - | Bacillus_pumilus_TUAT1__.RAST.CDS.2770 | -
Propinol Adenylate:Coa Ligase (AMP-Forming) Ec:6.2.1.17 Ec:6.2.1.1 | Propinol adenylate + CoA <=> AMP + H+ + Propanoyl-CoA | cytosol | 6.2.1.17 | Bacillus_pumilus_TUAT1__.RAST.CDS.2770 | -
ATP:(R)-Glycerate 3-Phosphotransferase Ec:2.7.1.31 | ATP + D-glycerate => 3-Phospho-D-glycerate + ADP + H+ | cytosol | 2.7.1.31 | Bacillus_pumilus_TUAT1__.RAST.CDS.2268 or Bacillus_pumilus_TUAT1__.RAST.CDS.3770 or Bacillus_pumilus_TUAT1__.RAST.CDS.844 or Bacillus_pumilus_TUAT1__.RAST.CDS.26 or Bacillus_pumilus_TUAT1__.RAST.CDS.2001 | -
Isocitrate:NADP+ Oxidoreductase (Decarboxylating) Ec:1.1.1.42 | Isocitrate + NADP+ <=> oxalatosuccinate(3-) + H+ + NADPH | cytosol | 1.1.1.42 | Bacillus_pumilus_TUAT1__.RAST.CDS.2704 | -
Oxalosuccinate:NADP+ Oxidoreductase (Decarboxylating) Ec:1.1.1.42 | oxalatosuccinate(3-) + H+ => 2-Oxoglutarate + CO2 | cytosol | 1.1.1.42 | Bacillus_pumilus_TUAT1__.RAST.CDS.2704 | -

Subsystem: Unassigned